Ascorbate and aldarate metabolism in an organism or community that the file does not name
Subsystem of Cucumber (AsaLap/PlantGEMs), a genome-scale metabolic model of an organism or community that the file does not name. It holds 14 reactions and 29 genes.

- GDP-mannose ⇌ GDP-L-galactose in the cytosol. GME (GDP-D-MANNOSE 3',5'-EPIMERASE), GDP-mannose 3,5-epimerase, NAD binding , catalytic (EC 5.1.3.18, 5.1.3.-), encoded by CsGy2G003140.1.
- GDP-L-gulose ⇌ GDP-L-galactose in the cytosol. GME (GDP-D-MANNOSE 3',5'-EPIMERASE); GDP-mannose 3,5-epimerase/ NAD binding / catalytic (EC 5.1.3.18, 5.1.3.-), encoded by CsGy2G003140.1.
- GDP-L-galactose + Orthophosphate_c → L-Galactose 1-phosphate + GDP in the cytosol. VTC2 (VITAMIN C DEFECTIVE 2)  [SP:Q8RWE8_ARATH], encoded by CsGy7G009510.1.
- L-Galactose 1-phosphate + H2O_c → L-Galactose + Orthophosphate_c in the cytosol. VTC4; 3'(2'),5'-bisphosphate nucleotidase/ L-galactose-1-phosphate phosphatase/ inositol or phosphatidylinositol phosphatase (EC 3.1.3.25, 3.1.3.-), encoded by CsGy1G015520.1 or CsGy6G032580.1.
- L-Galactose + NAD+ → L-Galactono-1,4-lactone + NADH + H+_c in the cytosol. L-galactose dehydrogenase (L-GalDH) (EC 1.1.1.122), encoded by CsGy7G005880.1.
- NAD+ + 2 Ascorbate_c ⇌ NADH + H+_c + 2 Monodehydroascorbate_c in the cytosol. monodehydroascorbate reductase, putative (mitochondrial) (EC 1.6.5.4), encoded by CsGy3G032160.1 or CsGy6G024740.1 or CsGy3G006010.1 or CsGy5G018020.1 or CsGy3G032160.1 or CsGy3G006010.1 or CsGy6G024740.1 or CsGy3G032160.1 or CsGy6G024740.1 or CsGy3G006010.1 or CsGy3G032160.1 or CsGy6G024740.1 or CsGy3G006010.1.
- D-Glucuronolactone + NAD+ + 2 H2O_c ⇌ D-Glucarate + NADH + H+_c in the cytosol. aldehyde dehydrogenase, mitochondrial (ALDH3) (EC 1.2.1.3), encoded by CsGy1G001560.1 or CsGy2G003080.1 or CsGy1G019190.1 or CsGy7G020720.1 or CsGy2G003080.1 or CsGy1G001560.1 or CsGy1G019190.1 or CsGy4G005040.1.
- L-Galactono-1,4-lactone + 2 Ferricytochrome c → 2 Ferrocytochrome c + Ascorbate_c in the cytosol. L-galactono-1,4-lactone dehydrogenase, putative (EC 1.3.2.3), encoded by CsGy4G012300.1.
- Oxygen_c + 2 Ascorbate_c → 2 L-Dehydroascorbate_c + 2 H2O_c in the cytosol. multi-copper oxidase type I family protein (EC 1.10.3.3), encoded by CsGy4G011860.1 or CsGy1G004880.1 or CsGy4G011840.1 or CsGy7G001200.1 or CsGy2G016930.1 or CsGy7G003310.1 or CsGy4G025060.1 or CsGy6G027310.1 or CsGy1G029090.1 or CsGy1G029100.1 or CsGy1G029080.1.
- (4R,5S)-4,5,6-Trihydroxy-2,3-dioxohexanoate + H2O_c ⇌ L-Xylonate + CO2_c in the cytosol. 2,3-biphosphoglycerate-independent phosphoglycerate mutase family protein / phosphoglyceromutase family protein (EC 4.1.1.-), encoded by CsGy5G029230.1.
- (4R,5S)-4,5,6-Trihydroxy-2,3-dioxohexanoate + H2O_c ⇌ L-Lyxonate + CO2_c in the cytosol. 2,3-biphosphoglycerate-independent phosphoglycerate mutase family protein / phosphoglyceromutase family protein (EC 4.1.1.-), encoded by CsGy5G029230.1.
- Ascorbate_c + 2 Ferricytochrome c → L-Dehydroascorbate_c + 2 Ferrocytochrome c + 2 H+_c in the cytosol. ATGLDH (L-GALACTONO-1,4-LACTONE DEHYDOROGENASE); FAD binding / catalytic/ oxidoreductase (EC 1.3.2.3), encoded by CsGy4G012300.1.
- myo-Inositol + Oxygen_c → D-Glucuronate + H2O_c in the cytosol. MIOX1 (MYO-INISITOL OXYGENASE), oxidoreductase (EC 1.13.99.1), encoded by CsGy1G026960.1 or CsGy2G000580.1 or CsGy1G026960.1 or CsGy2G000580.1 or CsGy1G026960.1 or CsGy2G000580.1 or CsGy1G026960.1.
- GDP-mannose ⇌ GDP-L-gulose in the cytosol. GME (GDP-D-MANNOSE 3',5'-EPIMERASE); GDP-mannose 3,5-epimerase/ NAD binding / catalytic (EC 5.1.3.18, 5.1.3.-), encoded by CsGy2G003140.1.

Genes: CsGy4G011860.1, CsGy1G004880.1, CsGy4G011840.1, CsGy7G001200.1, CsGy2G016930.1, CsGy7G003310.1, CsGy4G025060.1, CsGy6G027310.1, CsGy1G029090.1, CsGy1G029100.1, CsGy1G029080.1, CsGy3G032160.1, CsGy6G024740.1, CsGy3G006010.1, CsGy5G018020.1, CsGy4G012300.1, CsGy1G001560.1, CsGy2G003080.1, CsGy1G019190.1, CsGy7G020720.1, CsGy4G005040.1, CsGy5G029230.1, CsGy2G003140.1, CsGy1G026960.1, CsGy2G000580.1, CsGy1G015520.1, CsGy6G032580.1, CsGy7G005880.1, CsGy7G009510.1